Degradation of aromatic compounds - Roseobacter denitrificans
KEGG pathway rde01220
Organism: Roseobacter denitrificans (Prokaryotes > Bacteria > Alphaproteobacteria > Roseobacter)
Genes are placed on KEGG's reference pathway by orthology. The organism may not use every step.
Class: Pathway map

Reactions
- 2-Hydroxymuconate <=> gamma-Oxalocrotonate (R03966, EC 5.3.2.6). Catalysed by 4-oxalocrotonate tautomerase: RD1_1131.
- 2-Hydroxy-5-methyl-cis,cis-muconate <=> 2-Oxo-5-methyl-cis-muconate (R05389, EC 5.3.2.6). Catalysed by 4-oxalocrotonate tautomerase: RD1_1131.
- trans-Cinnamate => cis-3-(3-Carboxyethenyl)-3,5-cyclohexadiene-1,2-diol. trans-Cinnamate + Oxygen + NADH + H+ <=> cis-3-(3-Carboxyethenyl)-3,5-cyclohexadiene-1,2-diol + NAD+ (R06783, EC 1.14.12.19). Catalysed by 3-phenylpropionate/trans-cinnamate dioxygenase ferredoxin reductase component: RD1_0947.
- 2-Oxo-2,3-dihydrofuran-5-acetate => 3-Oxoadipate. 2-Oxo-2,3-dihydrofuran-5-acetate + H2O <=> 3-Oxoadipate (R02991, EC 3.1.1.24). Catalysed by 3-oxoadipate enol-lactonase: pcaD (RD1_3932).
- 3,4-Dihydroxybenzoate => 3-Carboxy-cis,cis-muconate. 3,4-Dihydroxybenzoate + Oxygen <=> 3-Carboxy-cis,cis-muconate (R01631, EC 1.13.11.3). Catalysed by protocatechuate 3,4-dioxygenase, alpha subunit: pcaG (RD1_3775); protocatechuate 3,4-dioxygenase, beta subunit: pcaH (RD1_3774).
- 3-Carboxy-cis,cis-muconate => 2-Carboxy-2,5-dihydro-5-oxofuran-2-acetate. 2-Carboxy-2,5-dihydro-5-oxofuran-2-acetate <=> 3-Carboxy-cis,cis-muconate (R03307, EC 5.5.1.2). Catalysed by 3-carboxy-cis,cis-muconate cycloisomerase: pcaB (RD1_3935).
- 2-Carboxy-2,5-dihydro-5-oxofuran-2-acetate => 2-Oxo-2,3-dihydrofuran-5-acetate. 2-Carboxy-2,5-dihydro-5-oxofuran-2-acetate <=> 2-Oxo-2,3-dihydrofuran-5-acetate + CO2 (R03470, EC 4.1.1.44). Catalysed by 4-carboxymuconolactone decarboxylase: RD1_3274, pcaC (RD1_3773).
- 4-Hydroxybenzoate => 3,4-Dihydroxybenzoate. 4-Hydroxybenzoate + Oxygen + NADPH + H+ <=> 3,4-Dihydroxybenzoate + NADP+ + H2O (R01298, EC 1.14.13.2). Catalysed by p-hydroxybenzoate 3-monooxygenase: pobA (RD1_2336).
- epsilon-Caprolactone => 6-Hydroxyhexanoic acid. epsilon-Caprolactone + H2O <=> 6-Hydroxyhexanoic acid (R03751, EC 3.1.1.17). Catalysed by gluconolactonase: gnl (RD1_0868), gnl (RD1_3716).
- Phenylpropanoate => cis-3-(Carboxy-ethyl)-3,5-cyclo-hexadiene-1,2-diol. Phenylpropanoate + Oxygen + NADH + H+ <=> cis-3-(Carboxy-ethyl)-3,5-cyclo-hexadiene-1,2-diol + NAD+ (R06782, EC 1.14.12.19). Catalysed by 3-phenylpropionate/trans-cinnamate dioxygenase ferredoxin reductase component: RD1_0947.
- 1-Hydroxymethylnaphthalene => 1-Naphthaldehyde. 1-Hydroxymethylnaphthalene + NAD+ <=> 1-Naphthaldehyde + NADH + H+ (R06917, EC 1.1.1.1). Catalysed by S-(hydroxymethyl)glutathione dehydrogenase / alcohol dehydrogenase: flhA (RD1_0887), flhA (RD1_3806).
- (2-Naphthyl)methanol => 2-Naphthaldehyde. (2-Naphthyl)methanol + NAD+ <=> 2-Naphthaldehyde + NADH + H+ (R06927, EC 1.1.1.1). Catalysed by S-(hydroxymethyl)glutathione dehydrogenase / alcohol dehydrogenase: flhA.
